pyrimidine deoxyribonucleotides biosynthesis from CTP in an organism or community that the file does not name
Subsystem of B_thetaiotaomicron_VPI5482 (cumbof/muODE), a genome-scale metabolic model of an organism or community that the file does not name. It holds 20 reactions and 9 genes.

reaction | equation | compartment | EC | gene rule | PMID
rxn00062_c0: ATP phosphohydrolase (protein-secreting) | H2O + ATP -> H+ + ADP + Phosphate | cytosol | 7.1.2.2 | NC_004663_1_1334 or NC_004663_1_737 or NC_004663_1_119 or NC_004663_1_1326 or NC_004663_1_823 | -
rxn00107_c0: ATP:2'-deoxy-5-hydroxymethylcytidine-5'-diphosphate phosphotransferase | ATP + 2'-Deoxy-5-hydroxymethylcytidine-5'-diphosphate <-> ADP + 2'-Deoxy-5-hydroxymethylcytidine-5'-triphosphate | cytosol | 2.7.4.6 | NC_004663_1_4028 | -
rxn00117_c0: ATP:UDP phosphotransferase | ATP + UDP <-> ADP + UTP | cytosol | 2.7.4.6 | NC_004663_1_4028 | -
rxn00237_c0: ATP:GDP phosphotransferase | ATP + GDP <-> ADP + GTP | cytosol | 2.7.4.6 | NC_004663_1_4028 | -
rxn00238_c0: ATP:nucleoside-diphosphate phosphotransferase | ATP + NDP <-> ADP + NTP | cytosol | 2.7.4.6 | NC_004663_1_4028 | -
rxn00409_c0: ATP:CDP phosphotransferase | ATP + CDP <-> ADP + CTP | cytosol | 2.7.4.6 | NC_004663_1_4028 | -
rxn00515_c0: ATP:IDP phosphotransferase | ATP + IDP <-> ADP + ITP | cytosol | 2.7.4.6 | NC_004663_1_4028 | -
rxn00839_c0: ATP:dADP phosphotransferase | ATP + dADP <-> ADP + dATP | cytosol | 2.7.4.6 | NC_004663_1_4028 | -
rxn01221_c0: dCDP nucleotidohydrolase | H2O + dCDP -> 2 H+ + Phosphate + dCMP | cytosol | 3.6.1.9, 3.6.1.12, 3.6.1.65 | NC_004663_1_1718 | -
rxn01217_c0: dCMP aminohydrolase | H+ + H2O + dCMP -> NH3 + dUMP | cytosol | 3.5.4.12 | NC_004663_1_4372 | -
rxn01520_c0: 5,10-Methylenetetrahydrofolate:dUMP C-methyltransferase | 5-10-Methylenetetrahydrofolate + dUMP -> Dihydrofolate + dTMP | cytosol | 2.1.1.45 | NC_004663_1_2103 | -
rxn11007_c0: TMDSf | 5-10-Methylenetetrahydrofolate + dUMP + FMNH2 <-> H+ + FMN + Tetrahydrofolate + dTMP | cytosol | 2.1.1.45 | NC_004663_1_2103 | -
rxn01509_c0: ATP:(d)GMP phosphotransferase | H+ + ATP + dGMP <-> ADP + dGDP | cytosol | 2.7.4.8 | - | -
rxn01353_c0: ATP:dGDP phosphotransferase | ATP + dGDP <-> ADP + dGTP | cytosol | 2.7.4.6 | NC_004663_1_4028 | -
rxn01512_c0: ATP:dTDP phosphotransferase | ATP + dTDP <-> ADP + TTP | cytosol | 2.7.4.6 | NC_004663_1_4028 | -
rxn01673_c0: ATP:dCDP phosphotransferase | ATP + dCDP <-> ADP + dCTP | cytosol | 2.7.4.6 | NC_004663_1_4028 | -
rxn01678_c0: ATP:dUDP phosphotransferase | ATP + dUDP <-> ADP + dUTP | cytosol | 2.7.4.6 | NC_004663_1_4028 | -
rxn02517_c0: ATP:dIDP phosphotransferase | ATP + dIDP <-> ADP + dITP | cytosol | 2.7.4.6 | NC_004663_1_4028 | -
rxn06630_c0: ATP:deoxynucleoside-phosphate phosphotransferase | ATP + Deoxynucleoside phosphate <-> ADP + Deoxynucleoside diphosphate | cytosol | 2.7.4.25, 2.7.4.14, 2.7.4.13 | - | -
rxn10054_c0: dCMP deaminase (CMP) | H+ + H2O + CMP -> NH3 + UMP | cytosol | 3.5.4.12 | NC_004663_1_4372 | -